One subsystem of AGORA2 Campylobacter jejuni subsp jejuni LMG 23269, a genome-scale metabolic model of Campylobacter jejuni subsp jejuni LMG 23269, version 2.01: 130 reactions and 104 genes.

1. Demand for ATP, Cytosolic
   ATP + H2O => ADP + H+ + phosphate  (cytosol)
   MetaNetX MNXR892

2. DNA replication
   => DNA replication  (cytosol)
   Genes: unknown genes and (WP_002870199.1 or CJE114_RS03635) and unknown genes and CJE114_RS02845 and unknown genes and (WP_002867521.1 or CJE114_RS04330) and (CJE114_RS00805 or WP_002876398.1) and (CJE114_RS04100 or WP_002876079.1) and unknown genes and CJE114_RS02710 and (WP_002868257.1 or CJE114_RS04090) and unknown genes and CJE114_RS03700 and CJE114_RS06700 and WP_002869692.1 and (CJE114_RS06020 or WP_002865738.1) and CJE114_RS04095 and unknown gene

3. Protein biosynthesis
   => Protein biosynthesis  (cytosol)
   Genes: CJE114_RS01510 and CJE114_RS03865 and CJE114_RS04300 and CJE114_RS07000 and CJE114_RS06640 and CJE114_RS00920 and CJE114_RS06370 and CJE114_RS02320 and CJE114_RS04305 and unknown genes and CJE114_RS07810 and CJE114_RS01540 and CJE114_RS04225 and CJE114_RS05785 and CJE114_RS04310 and CJE114_RS04265 and CJE114_RS01605 and CJE114_RS04285 and CJE114_RS07900 and CJE114_RS03820 and CJE114_RS02315 and CJE114_RS05595 and CJE114_RS04245 and CJE114_RS01180 and CJE114_RS05020 and (WP_002859775.1 or CJE114_RS06620) and CJE114_RS02625 and CJE114_RS04240 and CJE114_RS04705 and CJE114_RS07155 and CJE114_RS04315 and CJE114_RS02305 and CJE114_RS00925 and CJE114_RS05975 and CJE114_RS08000 and CJE114_RS00515 and CJE114_RS04235 and CJE114_RS01490 and CJE114_RS08180 and CJE114_RS05965 and CJE114_RS02220 and CJE114_RS06025 and CJE114_RS07930 and CJE114_RS04255 and CJE114_RS03475 and CJE114_RS03015 and CJE114_RS02310 and CJE114_RS07905 and CJE114_RS07625 and (CJE114_RS04580 or WP_002858852.1) and CJE114_RS04220 and CJE114_RS08020 and CJE114_RS04250 and CJE114_RS04295 and CJE114_RS07015 and CJE114_RS04280 and CJE114_RS02295 and CJE114_RS04275 and CJE114_RS08380 and CJE114_RS08030 and CJE114_RS04270 and CJE114_RS07245 and CJE114_RS04290 and CJE114_RS04230 and CJE114_RS04700 and CJE114_RS08005 and CJE114_RS01175 and CJE114_RS06120 and CJE114_RS08055 and CJE114_RS06015 and CJE114_RS04260 and unknown gene and CJE114_RS07565 and CJE114_RS08025 and CJE114_RS00710 and CJE114_RS06635

4. RNA transcription
   => RNA transcription  (cytosol)
   Genes: unknown genes and CJE114_RS01495 and CJE114_RS08130 and unknown gene and CJE114_RS03620 and unknown gene and CJE114_RS03935 and CJE114_RS08010 and CJE114_RS07260 and CJE114_RS08015 and CJE114_RS02300 and (CJE114_RS03480 or WP_002860715.1)

Boundary reactions, cytosol, leaves the system: 4-Hydroxy-benzyl alcohol; 5-deoxyribose; 5-Methylthio-D-ribose; S-Adenosyl-4-methylthio-2-oxobutanoate; glycolaldehyde; Sodium; Biotin; 5-Deoxyadenosine; L-homocysteine; KDO(2)-lipid IV(A) with laurate; [ThiS protein].

Boundary reactions, cytosol, both ways: 4,5-dihydroxy-2,3-pentanedione; Produced biomass; Sulfur; Thiocarboxy-[ThiS protein].

Boundary reactions, extracellular space, both ways: 4-Aminobenzoate; 7-Aminoclonazepam; chenodeoxycholate; Acetate; Acetaldehyde; Adenine; 2-Oxoglutarate; L-alanyl-L-aspartate; L-alanyl-L-glutamine; L-alanyl-L-glutamate; L-alanylglycine; L-alanyl-L-histidine; L-alanyl-L-leucine; L-alanyl-L-threonine; 7-Amino Nitrozepam; L-arginine; L-asparagine; arsenite; arsenate; L-aspartate; benzoate; Benzamide; calcium(2+); Cadmium; L-cysteinylglycine; Chloramphenicol; Cholate; Citrate; Chloride; Carbon dioxide; Co2+; Cu2+; L-cysteine; Clonazepam; deoxycholic acid; glycochenodeoxycholate; Ethanol; Fe2+; Fe3+; Ferrichrome; Folate; Fumarate; glycolaldehyde; glycocholate; L-glutamate; Glycine; Glycyl-L-asparagine; Glycyl-L-aspartate; Gly-Cys; Glycyl-L-glutamine; Glycyl-L-glutamate; Glycylleucine; Glycyl-L-methionine; Glycylphenylalanine; Glycylproline; Glycyl-L-tyrosine; proton; Water; Hg2+; L-isoleucine; potassium; D-lactate; L-lactate; L-leucine; L-lysine; L-malate; methanol; D-Methionine; L-methionine; L-methionyl-L-alanine; L-methionine-R-sulfoxide; L-Methionine Sulfoxide; magnesium; Mn2+; Menaquinone 7; Menaquinone 8; Sodium; Nicotinamide; Nitrosochloramphenicol; Ammonium; Nitrite; Nitrate; Nitrazepam, Benzalin, Neozepam; O2; octadecanoate (n-C18:0); Lead; p-Cresol; L-phenylalanine; Protoheme; hydrogenphosphate; Pimelate; (R)-Pantothenate; Diphosphate; L-proline; Pyruvate; Riboflavin; L-serine; sulfate; Spermidine; Succinate; Taurine; taurocholate; taurochenodeoxycholate; Taurodeoxycholic acid; Thiamin; Thymidine; L-tryptophan; tetradecanoate (n-C14:0); L-tyrosine; L-valine; Zinc.

Subsystem: Exchange/demand reaction